Pathway: Biosynthesis of amino acids - Dehalobacter sp. TBBPA1
KEGG pathway deht01230
Organism: Dehalobacter sp. TBBPA1 (Prokaryotes > Bacteria > Clostridia > Dehalobacter)
Projected from a reference pathway through KEGG orthologs, so not all of it need apply to this organism.
Only part of this genome's gene assignments is listed here.
Class: Pathway map

[Reactions]
- 2-Dehydro-3-deoxy-D-arabino-heptonate 7-phosphate => 3-Dehydroquinate. 2-Dehydro-3-deoxy-D-arabino-heptonate 7-phosphate <=> 3-Dehydroquinate + Orthophosphate (R03083, EC 4.2.3.4). Catalysed by 3-dehydroquinate synthase: aroB (AB3489_08735).
- Phosphoenolpyruvate => Pyruvate. ATP + Pyruvate <=> ADP + Phosphoenolpyruvate (R00200, EC 2.7.1.40). Catalysed by pyruvate kinase: pyk (AB3489_07875).
- L-Methionine => S-Adenosyl-L-methionine. Orthophosphate + Diphosphate + S-Adenosyl-L-methionine <=> ATP + L-Methionine + H2O (R00177, EC 2.5.1.6). Catalysed by S-adenosylmethionine synthetase: metK (AB3489_04090).
- 3-Phosphonooxypyruvate <=> O-Phospho-L-serine. O-Phospho-L-serine + 2-Oxoglutarate <=> 3-Phosphonooxypyruvate + L-Glutamate (R04173, EC 2.6.1.52). Catalysed by phosphoserine aminotransferase: serC (AB3489_00680).
- Phenylpyruvate => L-Phenylalanine. L-Phenylalanine + 2-Oxoglutarate <=> Phenylpyruvate + L-Glutamate (R00694, EC 2.6.1.9). Catalysed by histidinol-phosphate aminotransferase: hisC (AB3489_04150).
- 3-(4-Hydroxyphenyl)pyruvate => L-Tyrosine. L-Tyrosine + 2-Oxoglutarate <=> 3-(4-Hydroxyphenyl)pyruvate + L-Glutamate (R00734, EC 2.6.1.9). Catalysed by histidinol-phosphate aminotransferase: hisC.
- 3-(Imidazol-4-yl)-2-oxopropyl phosphate => L-Histidinol phosphate. L-Histidinol phosphate + 2-Oxoglutarate <=> 3-(Imidazol-4-yl)-2-oxopropyl phosphate + L-Glutamate (R03243, EC 2.6.1.9). Catalysed by histidinol-phosphate aminotransferase: hisC.
- L-Glutamine => L-Glutamate. 2 L-Glutamate + NADP+ <=> L-Glutamine + 2-Oxoglutarate + NADPH + H+ (R00114, EC 1.4.1.13). Catalysed by glutamate synthase (NADPH) large chain: gltB (AB3489_03110).
